Nitrogen metabolism in an organism or community that the file does not name
Subsystem of bin11.fa_assembly.RAST.mdl (vicru93/Community-scale-metabolic-modelling-in-AD), a genome-scale metabolic model of an organism or community that the file does not name. It holds 3 reactions.
The model file names no subsystems; reactions are grouped by the subsystem or pathway that their identifiers have in BiGG, VMH, KEGG or MetaCyc, so a group may be only a fragment of its pathway.

reaction | equation | compartment | EC | gene rule | PMID
rxn05064_c0: carbamate hydro-lyase | 2 H+ + Carbamate => CO2 + NH3 | cytosol | 3.5.1.110, 4.2.1.104 | - | -
rxn00568_c0: ammonium-hydroxide:NADP+ oxidoreductase | Nitrite + 3 NADH + 5 H+ => 2 H2O + 3 NAD + NH3 | cytosol | 1.6.6.-, 1.7.1.4, 1.7.1.15 | - | -
rxn00102_c0: carbonate hydro-lyase (carbon-dioxide-forming) | H2O + CO2 => H+ + H2CO3 | cytosol | 4.2.1.1 | - | -